One subsystem of 861.5 (emmamglass/Bacterial_Pathogens_GENRE_Database), a genome-scale metabolic model of Fusobacterium ulcerans: 8 reactions and 11 genes.
The model file names no subsystems; reactions are grouped by the subsystem or pathway that their identifiers have in BiGG, VMH, KEGG or MetaCyc, so a group may be only a fragment of its pathway.
Gene identifiers with a prefix, such as psyt:DSAG12_01122, appear to be sequence matches in KEGG and can belong to other species.

reaction | equation | compartment | EC | gene rule | PMID
Butanoyl-CoA:oxygen 2-oxidoreductase | Butyryl-CoA + FAD <=> Crotonyl-CoA + FADH2 | cytosol | 1.3.3.6, 1.3.8.1, 1.3.99.- | psyt:DSAG12_01122 or fnu:FN1424 or cazo:G3A45_00360 or ctc:CTC_01387 or ful:C4N20_10245 | -
Probable Enoyl-Coa Hydratase/Isomerase | H2O + Crotonyl-CoA <=> (S)-3-Hydroxybutyryl-CoA | cytosol | 4.2.1.-, 4.2.1.17, 4.2.1.55 | ful:C4N20_11780 | -
Lauroyl-CoA:(acceptor) 2,3-oxidoreductase | (2E)-Dodecenoyl-CoA + FADH2 => Lauroyl-CoA + FAD | cytosol | 1.3.3.6, 1.3.99.-, 1.3.99.13 | psyt:DSAG12_01122 | -
Octanoyl-CoA:oxygen 2-oxidoreductase | (2E)-Octenoyl-CoA + FADH2 => Octanoyl-CoA + FAD | cytosol | 1.3.3.6, 1.3.99.-, 1.3.99.13 | psyt:DSAG12_01122 | -
Decanoyl-CoA:(acceptor) 2,3-oxidoreductase | (2E)-Decenoyl-CoA + FADH2 => Decanoyl-CoA + FAD | cytosol | 1.3.3.6, 1.3.99.-, 1.3.99.13 | psyt:DSAG12_01122 | -
primary_alcohol:NAD+ oxidoreductase | 1-Alcohol + NAD <=> RCHO + NADH + H+ | cytosol | 1.1.1.1, 1.1.1.71 | ful:C4N20_07835 or ajo:RZ95_07805 | -
Long-chain-fatty-acid:[acyl-carrier-protein] ligase (AMP-forming) | Higher fatty acid + ATP + ACP <=> PPi + AMP + H+ + Acyl-[acyl-carrier protein] | cytosol | 6.2.1.20 | ful:C4N20_15300 | -
Acetyl-Coa C-Acyltransferase, Putative / 3-Ketoacyl-Coa Thiolase, Putative | 2 Acetyl-CoA <=> Acetoacetyl-CoA + CoA | cytosol | 2.3.1.9 | ful:C4N20_16090 or ful:C4N20_11775 | -

Subsystem: Fatty Acid Degradation